One subsystem of 210.8698 (emmamglass/PATHGENN), a genome-scale metabolic model of Helicobacter pylori: 7 reactions and 8 genes.
The model file names no subsystems; reactions are grouped by the subsystem or pathway that their identifiers have in BiGG, VMH, KEGG or MetaCyc, so a group may be only a fragment of its pathway.
Identifiers like hhe:HH_1813 are KEGG genes, often of other species, which seem to stand in for this genome's matching genes.

1. Complex_II, EC 1.3.5.1
   Succinate + Q <-> Fumarate + QH2  (cytosol)
   Genes: hhe:HH_1813 or hpyr:K747_09610 or hef:HPF16_0197 or hpys:HPSA20_0213

2. Fumarate Hydratase, EC 4.2.1.2
   L-Malate <-> H2O + Fumarate  (cytosol)
   Genes: hpo:HMPREF4655_21515

3. Citrate Synthase, EC 2.3.3.1, 2.3.3.16, 2.3.3.3
   H2O + Acetyl-CoA + Oxaloacetate -> Citrate + CoA + H+  (cytosol)
   Genes: hpp:HPP12_0022

4. Aconitate Hydratase, EC 4.2.1.3, 4.2.1.4
   Citrate <-> H2O + cis-Aconitate  (cytosol)
   Genes: hpb:HELPY_0585

5. Aconitate Hydratase, Cytoplasmic, Putative / Citrate Hydro-Lyase/Aconitase, Putative, EC 4.2.1.3
   cis-Aconitate + H2O <-> Isocitrate  (cytosol)
   Genes: hpb:HELPY_0585

6. Isocitrate:Nadp+ Oxidoreductase, EC 1.1.1.42
   NADP + Isocitrate <-> NADPH + H+ + Oxalosuccinate  (cytosol)
   Genes: hpb:HELPY_0025

7. IDH (ambiguous), EC 1.1.1.42, 4.1.1.-
   Oxalosuccinate + H+ -> CO2 + 2-Oxoglutarate  (cytosol)
   Genes: hpb:HELPY_0025

Subsystem: Citrate cycle (TCA cycle)